SRR9220520.asm1 (Gibbons-Lab/2021_microbiome_course_data): Folate biosynthesis
Organism: an organism or community that the file does not name
5 reactions and 3 genes.
The model file names no subsystems; reactions are grouped by the subsystem or pathway that their identifiers have in BiGG, VMH, KEGG or MetaCyc, so a group may be only a fragment of its pathway.

reaction | equation | compartment | EC | gene rule | PMID
Dihydrofolate:NAD+ oxidoreductase | Folate + H+ + NADH -> 7,8-Dihydrofolate + NAD+ | cytosol | 1.5.1.3 | k141_26_243 | -
Dihydroneopterin aldolase | Dihydroneopterin -> 2 Amino 4 hydroxy 6 hydroxymethyl 7 8 dihydropteridine + Glycolaldehyde | cytosol | - | k141_26_268 | -
Dihydropteroate synthase | 2 Amino 4 hydroxy 6 hydroxymethyl 7 8 dihydropteridine + 4-Aminobenzoate -> Dihydropteroate + H2O | cytosol | - | k141_26_267 | -
5,6,7,8-Tetrahydrofolate:NAD+ oxidoreductase | Folate + 2 H+ + 2 NADH -> 2 NAD+ + 5,6,7,8-Tetrahydrofolate | cytosol | 1.5.1.3 | k141_26_243 | -
5,6,7,8-Tetrahydrofolate:NADP+ oxidoreductase | Folate + 2 H+ + 2 NADPH -> 2 NADP+ + 5,6,7,8-Tetrahydrofolate | cytosol | 1.5.1.3 | k141_26_243 | -